L_gasseri (behzadk/ParaGEM): Pentose phosphate pathway
Organism: an organism or community that the file does not name
8 reactions and 7 genes.
The model file names no subsystems; reactions are grouped by the subsystem or pathway that their identifiers have in BiGG, VMH, KEGG or MetaCyc, so a group may be only a fragment of its pathway.

- D-Glucose 6-phosphate + Nicotinamide adenine dinucleotide phosphate <-> 6-phospho-D-glucono-1,5-lactone + H+ + Nicotinamide adenine dinucleotide phosphate - reduced in the cytosol. Glucose 6-phosphate dehydrogenase (EC 1.1.1.49), encoded by ABJ59822_1.
- 6-phospho-D-glucono-1,5-lactone + H2O -> 6-Phospho-D-gluconate + H+ in the cytosol. 6-phosphogluconolactonase (EC 3.1.1.31), encoded by ABJ60711_1.
- 6-Phospho-D-gluconate + Nicotinamide adenine dinucleotide phosphate -> CO2 + Nicotinamide adenine dinucleotide phosphate - reduced + D-Ribulose 5-phosphate in the cytosol. Phosphogluconate dehydrogenase (EC 1.1.1.44), encoded by ABJ61166_1.
- D-Ribulose 5-phosphate <-> D-Xylulose 5-phosphate in the cytosol. Ribulose 5-phosphate 3-epimerase (EC 5.1.3.1), encoded by ABJ60157_1.
- Alpha-D-Ribose 5-phosphate <-> D-Ribulose 5-phosphate in the cytosol. Ribose-5-phosphate isomerase (EC 5.3.1.6), encoded by ABJ59954_1.
- D-Glucose 6-phosphate <-> Beta D glucose 6 phosphate in the cytosol. Glucose 6 phosphate isomerase (EC 5.3.1.9), encoded by ABJ60622_1.
- ATP + Sedoheptulose 7-phosphate -> ADP + H+ + Sedoheptulose 1,7-bisphosphate in the cytosol. Phosphofructokinase (s7p) (EC 2.7.1.11), encoded by ABJ60270_1.
- H2O + Sedoheptulose 1,7-bisphosphate -> Phosphate + Sedoheptulose 7-phosphate in the cytosol. Sedoheptulose-bisphosphatase (EC 3.1.3.37), no gene assigned.